One subsystem of AGORA2 Erysipelotrichaceae nov ERR1204057, a genome-scale metabolic model of Erysipelotrichaceae nov ERR1204057, version 2.01: 96 reactions and 107 genes.

- Acetaldehyde [extracellular space] <-> Acetaldehyde [cytosol]. Acetaldehyde Reversible Transport, no gene assigned. MetaNetX MNXR95212.
- N-acetyl-D-glucosamine [extracellular space] + Phosphoenolpyruvate [cytosol] -> N-acetyl-D-glucosamine 6-phosphate(2-) [cytosol] + Pyruvate [cytosol]. N-Acetyl-D-glucosamine transport via PEP:Pyr PTS (EC 2.7.1.69), encoded by ERR1204057.contigs.RAST.CDS.94 and ERR1204057.contigs.RAST.CDS.1759 and ERR1204057.contigs.RAST.CDS.328 and ERR1204057.contigs.RAST.CDS.1759. MetaNetX MNXR81468.
- L-alanyl-L-aspartate [extracellular space] + ATP [cytosol] + H2O [cytosol] -> ADP [cytosol] + L-alanyl-L-aspartate [cytosol] + H+ [cytosol] + phosphate [cytosol]. L-alanyl-L-aspartate transport via ABC system, encoded by (ERR1204057.contigs.RAST.CDS.670 or ERR1204057.contigs.RAST.CDS.1465) or ERR1204057.contigs.RAST.CDS.668 or (ERR1204057.contigs.RAST.CDS.1464 or ERR1204057.contigs.RAST.CDS.669) or (ERR1204057.contigs.RAST.CDS.2771 or ERR1204057.contigs.RAST.CDS.1238 or ERR1204057.contigs.RAST.CDS.1461 or ERR1204057.contigs.RAST.CDS.1237 or ERR1204057.contigs.RAST.CDS.666 or ERR1204057.contigs.RAST.CDS.1239). MetaNetX MNXR66728.
- L-alanyl-L-glutamine [extracellular space] + ATP [cytosol] + H2O [cytosol] -> ADP [cytosol] + L-alanyl-L-glutamine [cytosol] + H+ [cytosol] + phosphate [cytosol]. L-alanyl-L-glutamine transport via ABC system, encoded by (ERR1204057.contigs.RAST.CDS.1465 or ERR1204057.contigs.RAST.CDS.670) or ERR1204057.contigs.RAST.CDS.668 or (ERR1204057.contigs.RAST.CDS.1464 or ERR1204057.contigs.RAST.CDS.669) or (ERR1204057.contigs.RAST.CDS.1238 or ERR1204057.contigs.RAST.CDS.2771 or ERR1204057.contigs.RAST.CDS.1461 or ERR1204057.contigs.RAST.CDS.1237 or ERR1204057.contigs.RAST.CDS.666 or ERR1204057.contigs.RAST.CDS.1239). MetaNetX MNXR66733.
- L-alanyl-L-glutamate [extracellular space] + ATP [cytosol] + H2O [cytosol] -> ADP [cytosol] + L-alanyl-L-glutamate [cytosol] + H+ [cytosol] + phosphate [cytosol]. L-alanyl-L-glutamate transport via ABC system, encoded by (ERR1204057.contigs.RAST.CDS.1465 or ERR1204057.contigs.RAST.CDS.670) or ERR1204057.contigs.RAST.CDS.668 or (ERR1204057.contigs.RAST.CDS.669 or ERR1204057.contigs.RAST.CDS.1464) or (ERR1204057.contigs.RAST.CDS.1238 or ERR1204057.contigs.RAST.CDS.2771 or ERR1204057.contigs.RAST.CDS.666 or ERR1204057.contigs.RAST.CDS.1461 or ERR1204057.contigs.RAST.CDS.1237 or ERR1204057.contigs.RAST.CDS.1239). MetaNetX MNXR27782.
- L-alanylglycine [extracellular space] + ATP [cytosol] + H2O [cytosol] -> ADP [cytosol] + L-alanylglycine [cytosol] + H+ [cytosol] + phosphate [cytosol]. L-alanylglycine transport via ABC system, encoded by (ERR1204057.contigs.RAST.CDS.1465 or ERR1204057.contigs.RAST.CDS.670) or ERR1204057.contigs.RAST.CDS.668 or (ERR1204057.contigs.RAST.CDS.669 or ERR1204057.contigs.RAST.CDS.1464) or (ERR1204057.contigs.RAST.CDS.666 or ERR1204057.contigs.RAST.CDS.1461 or ERR1204057.contigs.RAST.CDS.1237 or ERR1204057.contigs.RAST.CDS.1239 or ERR1204057.contigs.RAST.CDS.1238 or ERR1204057.contigs.RAST.CDS.2771). MetaNetX MNXR66734.
- L-alanyl-L-histidine [extracellular space] + ATP [cytosol] + H2O [cytosol] -> ADP [cytosol] + L-alanyl-L-histidine [cytosol] + H+ [cytosol] + phosphate [cytosol]. L-alanyl-L-histidine transport via ABC system, encoded by (ERR1204057.contigs.RAST.CDS.670 or ERR1204057.contigs.RAST.CDS.1465) or ERR1204057.contigs.RAST.CDS.668 or (ERR1204057.contigs.RAST.CDS.1464 or ERR1204057.contigs.RAST.CDS.669) or (ERR1204057.contigs.RAST.CDS.2771 or ERR1204057.contigs.RAST.CDS.1238 or ERR1204057.contigs.RAST.CDS.1237 or ERR1204057.contigs.RAST.CDS.1461 or ERR1204057.contigs.RAST.CDS.666 or ERR1204057.contigs.RAST.CDS.1239). MetaNetX MNXR66735.
- L-alanyl-L-leucine [extracellular space] + ATP [cytosol] + H2O [cytosol] -> ADP [cytosol] + L-alanyl-L-leucine [cytosol] + H+ [cytosol] + phosphate [cytosol]. L-alanyl-L-leucine transport via ABC system, encoded by (ERR1204057.contigs.RAST.CDS.670 or ERR1204057.contigs.RAST.CDS.1465) or ERR1204057.contigs.RAST.CDS.668 or (ERR1204057.contigs.RAST.CDS.1464 or ERR1204057.contigs.RAST.CDS.669) or (ERR1204057.contigs.RAST.CDS.1461 or ERR1204057.contigs.RAST.CDS.666 or ERR1204057.contigs.RAST.CDS.1237 or ERR1204057.contigs.RAST.CDS.1239 or ERR1204057.contigs.RAST.CDS.1238 or ERR1204057.contigs.RAST.CDS.2771). MetaNetX MNXR66736.
- L-alanyl-L-threonine [extracellular space] + ATP [cytosol] + H2O [cytosol] -> ADP [cytosol] + L-alanyl-L-threonine [cytosol] + H+ [cytosol] + phosphate [cytosol]. L-alanyl-L-threonine transport via ABC system, encoded by (ERR1204057.contigs.RAST.CDS.670 or ERR1204057.contigs.RAST.CDS.1465) or ERR1204057.contigs.RAST.CDS.668 or (ERR1204057.contigs.RAST.CDS.1464 or ERR1204057.contigs.RAST.CDS.669) or (ERR1204057.contigs.RAST.CDS.1237 or ERR1204057.contigs.RAST.CDS.1461 or ERR1204057.contigs.RAST.CDS.666 or ERR1204057.contigs.RAST.CDS.1239 or ERR1204057.contigs.RAST.CDS.1238 or ERR1204057.contigs.RAST.CDS.2771). MetaNetX MNXR79909.
- L-alanine [extracellular space] + H+ [extracellular space] <-> L-alanine [cytosol] + H+ [cytosol]. L-Alanine Reversible Transport via Proton Symport, no gene assigned. MetaNetX MNXR95704.
- Arbutin [extracellular space] + Phosphoenolpyruvate [cytosol] -> Arbutin 6-phosphate [cytosol] + Pyruvate [cytosol]. arbutin transport via PEP:Pyr PTS, encoded by ERR1204057.contigs.RAST.CDS.1510 and ERR1204057.contigs.RAST.CDS.94 and ERR1204057.contigs.RAST.CDS.1510 and ERR1204057.contigs.RAST.CDS.328 and ERR1204057.contigs.RAST.CDS.1510. MetaNetX MNXR27756.
- ATP [cytosol] + Biotin [extracellular space] + H2O [cytosol] -> ADP [cytosol] + Biotin [cytosol] + H+ [cytosol] + phosphate [cytosol]. Biotin transport via ABC system, encoded by ERR1204057.contigs.RAST.CDS.783. MetaNetX MNXR27598.
- calcium(2+) [extracellular space] + H+ [cytosol] -> calcium(2+) [cytosol] + H+ [extracellular space]. Calcium transport via proton antiport, irreversible, no gene assigned. MetaNetX MNXR1036.
- ATP [cytosol] + Cadmium [cytosol] + H2O [cytosol] -> ADP [cytosol] + Cadmium [extracellular space] + H+ [cytosol] + phosphate [cytosol]. cadmium transport out via ABC system (EC 3.6.3.3, 3.6.3.46), encoded by ERR1204057.contigs.RAST.CDS.2102 or ERR1204057.contigs.RAST.CDS.1627 or ERR1204057.contigs.RAST.CDS.955 or ERR1204057.contigs.RAST.CDS.764. MetaNetX MNXR19981.
- cellobiose [extracellular space] + Phosphoenolpyruvate [cytosol] -> 6-Phospho-beta-D-glucosyl-(1,4)-D-glucose [cytosol] + Pyruvate [cytosol]. cellobiose transport via PEPPyr PTS, encoded by ((ERR1204057.contigs.RAST.CDS.1181 or ERR1204057.contigs.RAST.CDS.721 or ERR1204057.contigs.RAST.CDS.719) and (ERR1204057.contigs.RAST.CDS.1562 or ERR1204057.contigs.RAST.CDS.2321 or ERR1204057.contigs.RAST.CDS.1335 or ERR1204057.contigs.RAST.CDS.548 or ERR1204057.contigs.RAST.CDS.2015 or ERR1204057.contigs.RAST.CDS.2856 or ERR1204057.contigs.RAST.CDS.1873 or ERR1204057.contigs.RAST.CDS.304 or ERR1204057.contigs.RAST.CDS.1447 or ERR1204057.contigs.RAST.CDS.2368 or ERR1204057.contigs.RAST.CDS.2395 or ERR1204057.contigs.RAST.CDS.2311 or ERR1204057.contigs.RAST.CDS.2250 or ERR1204057.contigs.RAST.CDS.2073 or ERR1204057.contigs.RAST.CDS.723)) or (ERR1204057.contigs.RAST.CDS.2710 or ERR1204057.contigs.RAST.CDS.722 or ERR1204057.contigs.RAST.CDS.920 or ERR1204057.contigs.RAST.CDS.915 or ERR1204057.contigs.RAST.CDS.919 or ERR1204057.contigs.RAST.CDS.2295). MetaNetX MNXR66727.
- ATP [cytosol] + L-cysteinylglycine [extracellular space] + H2O [cytosol] -> ADP [cytosol] + L-cysteinylglycine [cytosol] + H+ [cytosol] + phosphate [cytosol]. L-cysteinylglycine transport via ABC system, encoded by (ERR1204057.contigs.RAST.CDS.1465 or ERR1204057.contigs.RAST.CDS.670) or ERR1204057.contigs.RAST.CDS.668 or (ERR1204057.contigs.RAST.CDS.1464 or ERR1204057.contigs.RAST.CDS.669) or (ERR1204057.contigs.RAST.CDS.1239 or ERR1204057.contigs.RAST.CDS.1461 or ERR1204057.contigs.RAST.CDS.1237 or ERR1204057.contigs.RAST.CDS.666 or ERR1204057.contigs.RAST.CDS.2771 or ERR1204057.contigs.RAST.CDS.1238). MetaNetX MNXR1130.
- CO2 [extracellular space] <-> CO2 [cytosol]. CO2 Transporter via Diffusion, no gene assigned. MetaNetX MNXR96810.
- Co2+ [cytosol] <-> Co2+ [extracellular space]. cobalt transport in/out via permease (no H+), no gene assigned. MetaNetX MNXR82021.
- chromate [cytosol] + H+ [extracellular space] <-> chromate [extracellular space] + H+ [cytosol]. chromate transport out via proton antiport, encoded by ERR1204057.contigs.RAST.CDS.732. MetaNetX MNXR79905.
- meso-2,6-Diaminoheptanedioate [extracellular space] + ATP [cytosol] + H2O [cytosol] -> meso-2,6-Diaminoheptanedioate [cytosol] + ADP [cytosol] + H+ [cytosol] + phosphate [cytosol]. M-diaminopimelic acid ABC transport, no gene assigned. MetaNetX MNXR1433.
- H+ [extracellular space] + D-lactate [extracellular space] <-> H+ [cytosol] + D-lactate [cytosol]. D-Lactate Transport via Proton Symport, no gene assigned. MetaNetX MNXR97838.
- Ethanol [extracellular space] + H+ [extracellular space] <-> Ethanol [cytosol] + H+ [cytosol]. ethanol reversible transport via proton symport, no gene assigned.
- ATP [cytosol] + Fe2+ [extracellular space] + H2O [cytosol] -> ADP [cytosol] + Fe2+ [cytosol] + H+ [cytosol] + phosphate [cytosol]. iron (II) transport via ABC system, encoded by ERR1204057.contigs.RAST.CDS.2245 or ERR1204057.contigs.RAST.CDS.1479. MetaNetX MNXR2211.
- ATP [cytosol] + Fe3+ [extracellular space] + H2O [cytosol] -> ADP [cytosol] + Fe3+ [cytosol] + H+ [cytosol] + phosphate [cytosol]. iron (III) transport via ABC system (EC 3.6.3.30), no gene assigned. MetaNetX MNXR2227.
- Folate [extracellular space] + H+ [extracellular space] <-> Folate [cytosol] + H+ [cytosol]. Folate Transport via Proton Symport, no gene assigned. MetaNetX MNXR99612.
- Formate [extracellular space] + H+ [extracellular space] <-> Formate [cytosol] + H+ [cytosol]. formate transport in via proton symport, encoded by ERR1204057.contigs.RAST.CDS.2518. MetaNetX MNXR2278.
- D-Fructose [extracellular space] + Phosphoenolpyruvate [cytosol] -> D-Fructose 1-phosphate [cytosol] + Pyruvate [cytosol]. D-fructose transport via PEP:Pyr PTS, encoded by (ERR1204057.contigs.RAST.CDS.847 or ERR1204057.contigs.RAST.CDS.845 or ERR1204057.contigs.RAST.CDS.198 or ERR1204057.contigs.RAST.CDS.844 or ERR1204057.contigs.RAST.CDS.846) and ERR1204057.contigs.RAST.CDS.328 and ERR1204057.contigs.RAST.CDS.94 and (ERR1204057.contigs.RAST.CDS.198 or ERR1204057.contigs.RAST.CDS.845 or ERR1204057.contigs.RAST.CDS.846 or ERR1204057.contigs.RAST.CDS.844 or ERR1204057.contigs.RAST.CDS.847) and (ERR1204057.contigs.RAST.CDS.844 or ERR1204057.contigs.RAST.CDS.846 or ERR1204057.contigs.RAST.CDS.845 or ERR1204057.contigs.RAST.CDS.198 or ERR1204057.contigs.RAST.CDS.847). MetaNetX MNXR82881.
- galactitol [extracellular space] + Phosphoenolpyruvate [cytosol] -> Galactitol 1-phosphate [cytosol] + Pyruvate [cytosol]. Galactitol transport via PEP:Pyr PTS, encoded by unknown genes and ERR1204057.contigs.RAST.CDS.328 and ERR1204057.contigs.RAST.CDS.94 and unknown gene. MetaNetX MNXR2532.
- ATP [cytosol] + D-Galactose [extracellular space] + H2O [cytosol] -> ADP [cytosol] + D-Galactose [cytosol] + H+ [cytosol] + phosphate [cytosol]. D-galactose transport via ABC system (EC 3.6.3.17), no gene assigned. MetaNetX MNXR50923.
- D-Glucosamine [extracellular space] + Phosphoenolpyruvate [cytosol] -> D-Glucosamine 6-phosphate [cytosol] + Pyruvate [cytosol]. D-glucosamine transport via PEP:Pyr PTS, encoded by ERR1204057.contigs.RAST.CDS.328 and ERR1204057.contigs.RAST.CDS.94. MetaNetX MNXR2545.
- D-glucose [extracellular space] + Phosphoenolpyruvate [cytosol] -> D-Glucose 6-phosphate [cytosol] + Pyruvate [cytosol]. D-glucose transport via PEP:Pyr PTS, encoded by (unknown gene and ERR1204057.contigs.RAST.CDS.94 and ERR1204057.contigs.RAST.CDS.328 and unknown genes or (ERR1204057.contigs.RAST.CDS.2238 and ERR1204057.contigs.RAST.CDS.2238). MetaNetX MNXR93928.
- ATP [cytosol] + L-glutamine [extracellular space] + H2O [cytosol] -> ADP [cytosol] + L-glutamine [cytosol] + H+ [cytosol] + phosphate [cytosol]. L-glutamine transport via ABC system (EC 3.6.3.21), encoded by unknown gene and ERR1204057.contigs.RAST.CDS.1579 and unknown gene. MetaNetX MNXR2704.
- L-glutamate [extracellular space] + H+ [extracellular space] <-> L-glutamate [cytosol] + H+ [cytosol]. L-glutamate transport via proton symport, reversible, encoded by ERR1204057.contigs.RAST.CDS.127. MetaNetX MNXR31615.
- ATP [cytosol] + Glycyl-L-asparagine [extracellular space] + H2O [cytosol] -> ADP [cytosol] + Glycyl-L-asparagine [cytosol] + H+ [cytosol] + phosphate [cytosol]. Glycyl-L-asparagine transport via ABC system, encoded by (ERR1204057.contigs.RAST.CDS.670 or ERR1204057.contigs.RAST.CDS.1465) or ERR1204057.contigs.RAST.CDS.668 or (ERR1204057.contigs.RAST.CDS.1464 or ERR1204057.contigs.RAST.CDS.669) or (ERR1204057.contigs.RAST.CDS.2771 or ERR1204057.contigs.RAST.CDS.1238 or ERR1204057.contigs.RAST.CDS.1239 or ERR1204057.contigs.RAST.CDS.1461 or ERR1204057.contigs.RAST.CDS.666 or ERR1204057.contigs.RAST.CDS.1237). MetaNetX MNXR66738.
- ATP [cytosol] + Glycyl-L-aspartate [extracellular space] + H2O [cytosol] -> ADP [cytosol] + Glycyl-L-aspartate [cytosol] + H+ [cytosol] + phosphate [cytosol]. Glycyl-L-aspartate transport via ABC system, encoded by (ERR1204057.contigs.RAST.CDS.670 or ERR1204057.contigs.RAST.CDS.1465) or ERR1204057.contigs.RAST.CDS.668 or (ERR1204057.contigs.RAST.CDS.1464 or ERR1204057.contigs.RAST.CDS.669) or (ERR1204057.contigs.RAST.CDS.1461 or ERR1204057.contigs.RAST.CDS.1237 or ERR1204057.contigs.RAST.CDS.666 or ERR1204057.contigs.RAST.CDS.1239 or ERR1204057.contigs.RAST.CDS.2771 or ERR1204057.contigs.RAST.CDS.1238). MetaNetX MNXR66732.
- ATP [cytosol] + Glycerol 3-phosphate [extracellular space] + H2O [cytosol] -> ADP [cytosol] + Glycerol 3-phosphate [cytosol] + H+ [cytosol] + phosphate [cytosol]. sn-Glycerol 3-phosphate transport via ABC system (EC 3.6.3.20), encoded by ERR1204057.contigs.RAST.CDS.1498. MetaNetX MNXR2750.
- ATP [cytosol] + Gly-Cys [extracellular space] + H2O [cytosol] -> ADP [cytosol] + Gly-Cys [cytosol] + H+ [cytosol] + phosphate [cytosol]. Gly-Cys ABC transporter, encoded by (ERR1204057.contigs.RAST.CDS.1465 or ERR1204057.contigs.RAST.CDS.670) or ERR1204057.contigs.RAST.CDS.668 or (ERR1204057.contigs.RAST.CDS.669 or ERR1204057.contigs.RAST.CDS.1464) or (ERR1204057.contigs.RAST.CDS.666 or ERR1204057.contigs.RAST.CDS.1461 or ERR1204057.contigs.RAST.CDS.1237 or ERR1204057.contigs.RAST.CDS.1239 or ERR1204057.contigs.RAST.CDS.2771 or ERR1204057.contigs.RAST.CDS.1238). MetaNetX MNXR29608.
- ATP [cytosol] + Glycyl-L-glutamine [extracellular space] + H2O [cytosol] -> ADP [cytosol] + Glycyl-L-glutamine [cytosol] + H+ [cytosol] + phosphate [cytosol]. Glycyl-L-glutamine transport via ABC system, encoded by (ERR1204057.contigs.RAST.CDS.670 or ERR1204057.contigs.RAST.CDS.1465) or ERR1204057.contigs.RAST.CDS.668 or (ERR1204057.contigs.RAST.CDS.1464 or ERR1204057.contigs.RAST.CDS.669) or (ERR1204057.contigs.RAST.CDS.1461 or ERR1204057.contigs.RAST.CDS.1237 or ERR1204057.contigs.RAST.CDS.666 or ERR1204057.contigs.RAST.CDS.1239 or ERR1204057.contigs.RAST.CDS.1238 or ERR1204057.contigs.RAST.CDS.2771). MetaNetX MNXR66739.
- ATP [cytosol] + Glycyl-L-glutamate [extracellular space] + H2O [cytosol] -> ADP [cytosol] + Glycyl-L-glutamate [cytosol] + H+ [cytosol] + phosphate [cytosol]. Glycyl-L-glutamate transport via ABC system, encoded by (ERR1204057.contigs.RAST.CDS.1465 or ERR1204057.contigs.RAST.CDS.670) or ERR1204057.contigs.RAST.CDS.668 or (ERR1204057.contigs.RAST.CDS.1464 or ERR1204057.contigs.RAST.CDS.669) or (ERR1204057.contigs.RAST.CDS.2771 or ERR1204057.contigs.RAST.CDS.1238 or ERR1204057.contigs.RAST.CDS.1237 or ERR1204057.contigs.RAST.CDS.1461 or ERR1204057.contigs.RAST.CDS.666 or ERR1204057.contigs.RAST.CDS.1239). MetaNetX MNXR66729.
- Glycylleucine [extracellular space] + H+ [extracellular space] -> Glycylleucine [cytosol] + H+ [cytosol]. Transport of Glycylleucine by the Apical Pept1 Amino Acid Transporters, encoded by (ERR1204057.contigs.RAST.CDS.1465 or ERR1204057.contigs.RAST.CDS.670) or ERR1204057.contigs.RAST.CDS.668 or (ERR1204057.contigs.RAST.CDS.669 or ERR1204057.contigs.RAST.CDS.1464) or (ERR1204057.contigs.RAST.CDS.1239 or ERR1204057.contigs.RAST.CDS.1237 or ERR1204057.contigs.RAST.CDS.1461 or ERR1204057.contigs.RAST.CDS.666 or ERR1204057.contigs.RAST.CDS.2771 or ERR1204057.contigs.RAST.CDS.1238). MetaNetX MNXR100350.
- ATP [cytosol] + Glycyl-L-methionine [extracellular space] + H2O [cytosol] -> ADP [cytosol] + Glycyl-L-methionine [cytosol] + H+ [cytosol] + phosphate [cytosol]. Glycyl-L-methionine transport via ABC system, encoded by (ERR1204057.contigs.RAST.CDS.670 or ERR1204057.contigs.RAST.CDS.1465) or ERR1204057.contigs.RAST.CDS.668 or (ERR1204057.contigs.RAST.CDS.1464 or ERR1204057.contigs.RAST.CDS.669) or (ERR1204057.contigs.RAST.CDS.1238 or ERR1204057.contigs.RAST.CDS.2771 or ERR1204057.contigs.RAST.CDS.1461 or ERR1204057.contigs.RAST.CDS.1237 or ERR1204057.contigs.RAST.CDS.666 or ERR1204057.contigs.RAST.CDS.1239). MetaNetX MNXR66730.
- ATP [cytosol] + Glycylphenylalanine [extracellular space] + H2O [cytosol] -> ADP [cytosol] + Glycylphenylalanine [cytosol] + H+ [cytosol] + phosphate [cytosol]. Glycyl-L-phenylalanine transport via ABC system, encoded by (ERR1204057.contigs.RAST.CDS.670 or ERR1204057.contigs.RAST.CDS.1465) or ERR1204057.contigs.RAST.CDS.668 or (ERR1204057.contigs.RAST.CDS.669 or ERR1204057.contigs.RAST.CDS.1464) or (ERR1204057.contigs.RAST.CDS.1238 or ERR1204057.contigs.RAST.CDS.2771 or ERR1204057.contigs.RAST.CDS.1237 or ERR1204057.contigs.RAST.CDS.1461 or ERR1204057.contigs.RAST.CDS.666 or ERR1204057.contigs.RAST.CDS.1239). MetaNetX MNXR29610.
- ATP [cytosol] + Glycylproline [extracellular space] + H2O [cytosol] -> ADP [cytosol] + Glycylproline [cytosol] + H+ [cytosol] + phosphate [cytosol]. Glycyl-L-proline transport via ABC system, encoded by (ERR1204057.contigs.RAST.CDS.1465 or ERR1204057.contigs.RAST.CDS.670) or ERR1204057.contigs.RAST.CDS.668 or (ERR1204057.contigs.RAST.CDS.669 or ERR1204057.contigs.RAST.CDS.1464) or (ERR1204057.contigs.RAST.CDS.1238 or ERR1204057.contigs.RAST.CDS.2771 or ERR1204057.contigs.RAST.CDS.1461 or ERR1204057.contigs.RAST.CDS.666 or ERR1204057.contigs.RAST.CDS.1237 or ERR1204057.contigs.RAST.CDS.1239). MetaNetX MNXR27780.
- ATP [cytosol] + Glycyl-L-tyrosine [extracellular space] + H2O [cytosol] -> ADP [cytosol] + Glycyl-L-tyrosine [cytosol] + H+ [cytosol] + phosphate [cytosol]. Glycyl-L-tyrosine transport via ABC system, encoded by (ERR1204057.contigs.RAST.CDS.1465 or ERR1204057.contigs.RAST.CDS.670) or ERR1204057.contigs.RAST.CDS.668 or (ERR1204057.contigs.RAST.CDS.1464 or ERR1204057.contigs.RAST.CDS.669) or (ERR1204057.contigs.RAST.CDS.2771 or ERR1204057.contigs.RAST.CDS.1238 or ERR1204057.contigs.RAST.CDS.1239 or ERR1204057.contigs.RAST.CDS.1461 or ERR1204057.contigs.RAST.CDS.666 or ERR1204057.contigs.RAST.CDS.1237). MetaNetX MNXR29611.
- H2O [extracellular space] <-> H2O [cytosol]. H2O Transport via Diffusion, no gene assigned. MetaNetX MNXR98641.
- ATP [cytosol] + H2O [cytosol] + Protoheme [extracellular space] -> ADP [cytosol] + H+ [cytosol] + Protoheme [cytosol] + phosphate [cytosol]. Heme transport via ABC system (EC 3.6.3.41), no gene assigned. MetaNetX MNXR76153.
- ATP [cytosol] + H2O [cytosol] + Hg2+ [cytosol] -> ADP [cytosol] + H+ [cytosol] + Hg2+ [extracellular space] + phosphate [cytosol]. Mercury (Hg+2) ABC transporter, encoded by ERR1204057.contigs.RAST.CDS.1627 or ERR1204057.contigs.RAST.CDS.2102 or ERR1204057.contigs.RAST.CDS.764 or ERR1204057.contigs.RAST.CDS.955. MetaNetX MNXR2956.
- Hypoxanthine [extracellular space] <-> Hypoxanthine [cytosol]. Hypoxanthine Transport, encoded by ERR1204057.contigs.RAST.CDS.2720. MetaNetX MNXR100749.
- H+ [extracellular space] + L-isoleucine [extracellular space] <-> H+ [cytosol] + L-isoleucine [cytosol]. L-isoleucine reversible transport via proton symport, encoded by ERR1204057.contigs.RAST.CDS.1310. MetaNetX MNXR3095.
- Lactose [extracellular space] + Phosphoenolpyruvate [cytosol] -> Lactose 6-phosphate [cytosol] + Pyruvate [cytosol]. Lactose transport via PEP:Pyr PTS (EC 2.8.3.1), encoded by ERR1204057.contigs.RAST.CDS.2557 or ERR1204057.contigs.RAST.CDS.2556 or ERR1204057.contigs.RAST.CDS.2557. MetaNetX MNXR3198.
- H+ [extracellular space] + L-leucine [extracellular space] <-> H+ [cytosol] + L-leucine [cytosol]. L-leucine reversible transport via proton symport, encoded by ERR1204057.contigs.RAST.CDS.1310. MetaNetX MNXR3223.
- H+ [extracellular space] + L-lactate [extracellular space] <-> H+ [cytosol] + L-lactate [cytosol]. L-Lactate Reversible Transport via Proton Symport, encoded by ERR1204057.contigs.RAST.CDS.1497. MetaNetX MNXR101277.
- Maltose [extracellular space] + Phosphoenolpyruvate [cytosol] -> Maltose 6-phosphate [cytosol] + Pyruvate [cytosol]. maltose transport via PEP:Pyr PTS, encoded by ERR1204057.contigs.RAST.CDS.2238 and ERR1204057.contigs.RAST.CDS.2238 and ERR1204057.contigs.RAST.CDS.328 and ERR1204057.contigs.RAST.CDS.94. MetaNetX MNXR3404.
- D-Mannose [extracellular space] + Phosphoenolpyruvate [cytosol] -> D-Mannose 6-phosphate [cytosol] + Pyruvate [cytosol]. D-mannose transport via PEP:Pyr PTS, encoded by (ERR1204057.contigs.RAST.CDS.70 or ERR1204057.contigs.RAST.CDS.167 or ERR1204057.contigs.RAST.CDS.2234) or (ERR1204057.contigs.RAST.CDS.328 and (ERR1204057.contigs.RAST.CDS.2236 or ERR1204057.contigs.RAST.CDS.1389 or ERR1204057.contigs.RAST.CDS.72 or ERR1204057.contigs.RAST.CDS.169) and (ERR1204057.contigs.RAST.CDS.2236 or ERR1204057.contigs.RAST.CDS.73) and ERR1204057.contigs.RAST.CDS.94 and (ERR1204057.contigs.RAST.CDS.71 or ERR1204057.contigs.RAST.CDS.168 or ERR1204057.contigs.RAST.CDS.2235)). MetaNetX MNXR3429.
- ATP [cytosol] + H2O [cytosol] + L-methionyl-L-alanine [extracellular space] -> ADP [cytosol] + H+ [cytosol] + L-methionyl-L-alanine [cytosol] + phosphate [cytosol]. L-methionyl-L-alanine transport via ABC system, encoded by (ERR1204057.contigs.RAST.CDS.670 or ERR1204057.contigs.RAST.CDS.1465) or ERR1204057.contigs.RAST.CDS.668 or (ERR1204057.contigs.RAST.CDS.1464 or ERR1204057.contigs.RAST.CDS.669) or (ERR1204057.contigs.RAST.CDS.1461 or ERR1204057.contigs.RAST.CDS.666 or ERR1204057.contigs.RAST.CDS.1237 or ERR1204057.contigs.RAST.CDS.1239 or ERR1204057.contigs.RAST.CDS.1238 or ERR1204057.contigs.RAST.CDS.2771). MetaNetX MNXR79907.
- ATP [cytosol] + H2O [cytosol] + D-Methionine [extracellular space] -> ADP [cytosol] + H+ [cytosol] + D-Methionine [cytosol] + phosphate [cytosol]. D-methionine transport via ABC system, encoded by ERR1204057.contigs.RAST.CDS.227 and unknown gene and ERR1204057.contigs.RAST.CDS.230. MetaNetX MNXR3489.
- ATP [cytosol] + H2O [cytosol] + L-Methionine Sulfoxide [extracellular space] -> ADP [cytosol] + H+ [cytosol] + L-Methionine Sulfoxide [cytosol] + phosphate [cytosol]. L-methionine S-oxide transport via ABC system, encoded by ERR1204057.contigs.RAST.CDS.227 and unknown gene and ERR1204057.contigs.RAST.CDS.230. MetaNetX MNXR3496.
- ATP [cytosol] + H2O [cytosol] + L-methionine-R-sulfoxide [extracellular space] -> ADP [cytosol] + H+ [cytosol] + L-methionine-R-sulfoxide [cytosol] + phosphate [cytosol]. L-methionine R-oxide transport via ABC system, encoded by ERR1204057.contigs.RAST.CDS.227 and unknown gene and ERR1204057.contigs.RAST.CDS.230. MetaNetX MNXR27805.
- ATP [cytosol] + H2O [cytosol] + L-methionine [extracellular space] -> ADP [cytosol] + H+ [cytosol] + L-methionine [cytosol] + phosphate [cytosol]. L-methionine transport via ABC system, encoded by ERR1204057.contigs.RAST.CDS.230 and ERR1204057.contigs.RAST.CDS.227 and unknown gene. MetaNetX MNXR3503.
- ATP [cytosol] + H2O [cytosol] + magnesium [extracellular space] -> ADP [cytosol] + H+ [cytosol] + magnesium [cytosol] + phosphate [cytosol]. magnesium transport via ABC system (EC 3.6.3.2), no gene assigned. MetaNetX MNXR3513.
- Menaquinone 7 [extracellular space] -> Menaquinone 7 [cytosol]. Menaquinone secretion (menaquinone 7), no gene assigned. MetaNetX MNXR80882.
- D-Mannitol [extracellular space] + Phosphoenolpyruvate [cytosol] -> D-Mannitol 1-phosphate [cytosol] + Pyruvate [cytosol]. mannitol transport via PEP:Pyr PTS, encoded by ERR1204057.contigs.RAST.CDS.94 and unknown genes and ERR1204057.contigs.RAST.CDS.328 and unknown gene. MetaNetX MNXR38088.
- H+ [extracellular space] + Mn2+ [extracellular space] -> H+ [cytosol] + Mn2+ [cytosol]. manganese transport in via proton symport, no gene assigned. MetaNetX MNXR69476.
- H+ [extracellular space] + Sodium [cytosol] <-> H+ [cytosol] + Sodium [extracellular space]. Sodium Proton Antiporter (H:Na Is 1:1), encoded by ERR1204057.contigs.RAST.CDS.1214 or (ERR1204057.contigs.RAST.CDS.1214 and unknown gene). MetaNetX MNXR101803.
- Ammonium [extracellular space] <-> Ammonium [cytosol]. Transport of Ammonium ion (EC 3.2.1.18), no gene assigned. MetaNetX MNXR82602.
- NMN [extracellular space] -> NMN [cytosol]. NMN permease, encoded by ERR1204057.contigs.RAST.CDS.1931. MetaNetX MNXR3830.
- O2 [extracellular space] -> O2 [cytosol]. O2 transport in via diffusion, no gene assigned.
- ATP [cytosol] + H2O [cytosol] + Lead [cytosol] -> ADP [cytosol] + H+ [cytosol] + Lead [extracellular space] + phosphate [cytosol]. Lead (Pb+2) ABC transporter, encoded by ERR1204057.contigs.RAST.CDS.764 or ERR1204057.contigs.RAST.CDS.955 or ERR1204057.contigs.RAST.CDS.1627 or ERR1204057.contigs.RAST.CDS.2102. MetaNetX MNXR94339.
- H+ [extracellular space] + L-phenylalanine [extracellular space] <-> H+ [cytosol] + L-phenylalanine [cytosol]. L-phenylalanine reversible transport via proton symport, no gene assigned. MetaNetX MNXR29122.
- ATP [cytosol] + H2O [cytosol] + phosphate [extracellular space] -> ADP [cytosol] + H+ [cytosol] + 2 phosphate [cytosol]. phosphate transport via ABC system (EC 3.6.3.27), encoded by ERR1204057.contigs.RAST.CDS.1410 and ERR1204057.contigs.RAST.CDS.1413 and ERR1204057.contigs.RAST.CDS.1412 and ERR1204057.contigs.RAST.CDS.1411. MetaNetX MNXR4293.
- 3 Sodium [extracellular space] + phosphate [extracellular space] -> 3 Sodium [cytosol] + phosphate [cytosol]. PIt7ir, encoded by ERR1204057.contigs.RAST.CDS.1575 or ERR1204057.contigs.RAST.CDS.1574 or ERR1204057.contigs.RAST.CDS.1640.
- Sodium [extracellular space] + (R)-Pantothenate [extracellular space] -> Sodium [cytosol] + (R)-Pantothenate [cytosol]. Pantothenate sodium symporter, no gene assigned. MetaNetX MNXR103054.
- ATP [cytosol] + H2O [cytosol] + Putrescine [extracellular space] -> ADP [cytosol] + H+ [cytosol] + phosphate [cytosol] + Putrescine [cytosol]. Putrescine-ABC transport (EC 3.6.3.31), encoded by unknown gene and ERR1204057.contigs.RAST.CDS.1156 and unknown genes and ERR1204057.contigs.RAST.CDS.1154 and unknown gene and ERR1204057.contigs.RAST.CDS.1155. MetaNetX MNXR29076.
- H+ [extracellular space] + Riboflavin [extracellular space] <-> H+ [cytosol] + Riboflavin [cytosol]. riboflavin transport in via proton symport reversible, encoded by ERR1204057.contigs.RAST.CDS.2436 or ERR1204057.contigs.RAST.CDS.1773 or ERR1204057.contigs.RAST.CDS.2434. MetaNetX MNXR4624.
- Phosphoenolpyruvate [cytosol] + Salicin [extracellular space] -> Pyruvate [cytosol] + Salicin 6-phosphate [cytosol]. salicin transport via PEP:Pyr PTS, encoded by ERR1204057.contigs.RAST.CDS.1510 and ERR1204057.contigs.RAST.CDS.94 and ERR1204057.contigs.RAST.CDS.1510 and ERR1204057.contigs.RAST.CDS.328 and ERR1204057.contigs.RAST.CDS.1510. MetaNetX MNXR55898.
- Phosphoenolpyruvate [cytosol] + D-glucitol [extracellular space] -> Pyruvate [cytosol] + D-Sorbitol 6-phosphate [cytosol]. D sorbitol transport via PEPPyr PTS, encoded by unknown gene and ERR1204057.contigs.RAST.CDS.328 and unknown genes and ERR1204057.contigs.RAST.CDS.94. MetaNetX MNXR4785.
- H+ [extracellular space] + L-serine [extracellular space] <-> H+ [cytosol] + L-serine [cytosol]. L-serine reversible transport via proton symport, no gene assigned. MetaNetX MNXR104352.
- ATP [cytosol] + H2O [cytosol] + Siroheme [extracellular space] -> ADP [cytosol] + H+ [cytosol] + phosphate [cytosol] + Siroheme [cytosol]. Siroheme transport via ABC system, no gene assigned.
- H+ [extracellular space] + sulfate [extracellular space] <-> H+ [cytosol] + sulfate [cytosol]. sulfate transport in via proton symport, encoded by ERR1204057.contigs.RAST.CDS.121. MetaNetX MNXR4870.
- ATP [cytosol] + H2O [cytosol] + Spermidine [extracellular space] -> ADP [cytosol] + H+ [cytosol] + phosphate [cytosol] + Spermidine [cytosol]. spermidine transport via ABC system (EC 3.6.3.31), encoded by ERR1204057.contigs.RAST.CDS.1156 and unknown genes and ERR1204057.contigs.RAST.CDS.1154 and unknown gene and ERR1204057.contigs.RAST.CDS.1155. MetaNetX MNXR29075.
- ATP [cytosol] + H2O [cytosol] + Stachyose [extracellular space] -> ADP [cytosol] + H+ [cytosol] + phosphate [cytosol] + Stachyose [cytosol]. stachyose transport via ABC system (import), no gene assigned.
- H+ [extracellular space] + Succinate [extracellular space] <-> H+ [cytosol] + Succinate [cytosol]. succinate transport via proton symport, no gene assigned. MetaNetX MNXR4949.
- Phosphoenolpyruvate [cytosol] + Sucrose [extracellular space] -> Pyruvate [cytosol] + Sucrose 6-phosphate [cytosol]. sucrose transport via PEP:Pyr PTS (EC 2.7.1.69), encoded by ERR1204057.contigs.RAST.CDS.328 and unknown gene and ERR1204057.contigs.RAST.CDS.94 and unknown gene. MetaNetX MNXR4963.
- ATP [cytosol] + H2O [cytosol] + Thiamin [extracellular space] -> ADP [cytosol] + H+ [cytosol] + phosphate [cytosol] + Thiamin [cytosol]. thiamine transport via ABC system, no gene assigned. MetaNetX MNXR5051.
- Phosphoenolpyruvate [cytosol] + Trehalose [extracellular space] -> Pyruvate [cytosol] + alpha,alpha-Trehalose 6-phosphate [cytosol]. trehalose transport via PEP:Pyr PTS (EC 2.7.1.69), encoded by ERR1204057.contigs.RAST.CDS.94 and unknown gene and ERR1204057.contigs.RAST.CDS.328 and unknown gene. MetaNetX MNXR5126.
- H+ [extracellular space] + L-tyrosine [extracellular space] <-> H+ [cytosol] + L-tyrosine [cytosol]. L-tyrosine reversible transport via proton symport, no gene assigned. MetaNetX MNXR5180.
- H+ [extracellular space] + L-valine [extracellular space] <-> H+ [cytosol] + L-valine [cytosol]. L-valine reversible transport via proton symport, encoded by ERR1204057.contigs.RAST.CDS.1310. MetaNetX MNXR5323.
- H+ [extracellular space] + Xanthine [extracellular space] -> H+ [cytosol] + Xanthine [cytosol]. xanthine transport in via proton symport, encoded by ERR1204057.contigs.RAST.CDS.327 or ERR1204057.contigs.RAST.CDS.326.
- ATP [cytosol] + H2O [cytosol] + Zinc [extracellular space] -> ADP [cytosol] + H+ [cytosol] + phosphate [cytosol] + Zinc [cytosol]. zinc transport via ABC system (EC 3.6.3.5), encoded by ERR1204057.contigs.RAST.CDS.1918 and ERR1204057.contigs.RAST.CDS.1919 and ERR1204057.contigs.RAST.CDS.1920. MetaNetX MNXR5385.
- L-glutamate [extracellular space] + Sodium [extracellular space] -> L-glutamate [cytosol] + Sodium [cytosol]. Major Facilitator (Mfs) Tcdb:2.A.18.6.3, encoded by ERR1204057.contigs.RAST.CDS.127.
- Chloride [extracellular space] <-> Chloride [cytosol]. Major Facilitator(MFS) TCDB:2.A.1.14.6, encoded by ERR1204057.contigs.RAST.CDS.1470 or ERR1204057.contigs.RAST.CDS.2792. MetaNetX MNXR1218.
- ATP [cytosol] + Cu2+ [extracellular space] + H2O [cytosol] -> ADP [cytosol] + Cu2+ [cytosol] + H+ [cytosol] + phosphate [cytosol]. Copper transport via ABC system (EC 3.6.3.4), encoded by ERR1204057.contigs.RAST.CDS.2102 or ERR1204057.contigs.RAST.CDS.1627 or ERR1204057.contigs.RAST.CDS.955 or ERR1204057.contigs.RAST.CDS.764. MetaNetX MNXR19990.
- ATP [cytosol] + Cu2+ [cytosol] + H2O [cytosol] -> ADP [cytosol] + Cu2+ [extracellular space] + H+ [cytosol] + phosphate [cytosol]. Copper export via ATPase (EC 3.6.3, 3.6.3.4), encoded by ERR1204057.contigs.RAST.CDS.2102 or ERR1204057.contigs.RAST.CDS.1627 or ERR1204057.contigs.RAST.CDS.955 or ERR1204057.contigs.RAST.CDS.764. MetaNetX MNXR19990.
- ATP [cytosol] + H2O [cytosol] + potassium [extracellular space] -> ADP [cytosol] + H+ [extracellular space] + potassium [cytosol] + phosphate [cytosol]. H+/K+ Gastric/Non-Gastric P-ATPase And ABC ATPase (EC 3.6.3.10, 3.6.3.12), encoded by ERR1204057.contigs.RAST.CDS.2729 or ERR1204057.contigs.RAST.CDS.2728 or ERR1204057.contigs.RAST.CDS.2730. MetaNetX MNXR100657.
- potassium [extracellular space] <-> potassium [cytosol]. potassium transport via uniport reversible (facilitated diffusion), no gene assigned. MetaNetX MNXR3189.
- H+ [extracellular space] + potassium [cytosol] -> H+ [cytosol] + potassium [extracellular space]. potassium proton antiporter irreversible, encoded by ERR1204057.contigs.RAST.CDS.1813 or (ERR1204057.contigs.RAST.CDS.195 or ERR1204057.contigs.RAST.CDS.715) or (ERR1204057.contigs.RAST.CDS.79 or ERR1204057.contigs.RAST.CDS.716 or ERR1204057.contigs.RAST.CDS.1814).

Genes: ERR1204057.contigs.RAST.CDS.94, ERR1204057.contigs.RAST.CDS.1759, ERR1204057.contigs.RAST.CDS.328, ERR1204057.contigs.RAST.CDS.670, ERR1204057.contigs.RAST.CDS.1465, ERR1204057.contigs.RAST.CDS.668, ERR1204057.contigs.RAST.CDS.1464, ERR1204057.contigs.RAST.CDS.669, ERR1204057.contigs.RAST.CDS.2771, ERR1204057.contigs.RAST.CDS.1238, ERR1204057.contigs.RAST.CDS.1461, ERR1204057.contigs.RAST.CDS.1237, ERR1204057.contigs.RAST.CDS.666, ERR1204057.contigs.RAST.CDS.1239, ERR1204057.contigs.RAST.CDS.1510, ERR1204057.contigs.RAST.CDS.783, ERR1204057.contigs.RAST.CDS.2102, ERR1204057.contigs.RAST.CDS.1627, ERR1204057.contigs.RAST.CDS.955, ERR1204057.contigs.RAST.CDS.764, ERR1204057.contigs.RAST.CDS.1181, ERR1204057.contigs.RAST.CDS.721, ERR1204057.contigs.RAST.CDS.719, ERR1204057.contigs.RAST.CDS.1562, ERR1204057.contigs.RAST.CDS.2321, ERR1204057.contigs.RAST.CDS.1335, ERR1204057.contigs.RAST.CDS.548, ERR1204057.contigs.RAST.CDS.2015, ERR1204057.contigs.RAST.CDS.2856, ERR1204057.contigs.RAST.CDS.1873, ERR1204057.contigs.RAST.CDS.304, ERR1204057.contigs.RAST.CDS.1447, ERR1204057.contigs.RAST.CDS.2368, ERR1204057.contigs.RAST.CDS.2395, ERR1204057.contigs.RAST.CDS.2311, ERR1204057.contigs.RAST.CDS.2250, ERR1204057.contigs.RAST.CDS.2073, ERR1204057.contigs.RAST.CDS.723, ERR1204057.contigs.RAST.CDS.2710, ERR1204057.contigs.RAST.CDS.722, ERR1204057.contigs.RAST.CDS.920, ERR1204057.contigs.RAST.CDS.915, ERR1204057.contigs.RAST.CDS.919, ERR1204057.contigs.RAST.CDS.2295, ERR1204057.contigs.RAST.CDS.732, ERR1204057.contigs.RAST.CDS.2245, ERR1204057.contigs.RAST.CDS.1479, ERR1204057.contigs.RAST.CDS.2518, ERR1204057.contigs.RAST.CDS.847, ERR1204057.contigs.RAST.CDS.845, ERR1204057.contigs.RAST.CDS.198, ERR1204057.contigs.RAST.CDS.844, ERR1204057.contigs.RAST.CDS.846, ERR1204057.contigs.RAST.CDS.2238, ERR1204057.contigs.RAST.CDS.1579, ERR1204057.contigs.RAST.CDS.127, ERR1204057.contigs.RAST.CDS.1498, ERR1204057.contigs.RAST.CDS.2729, ERR1204057.contigs.RAST.CDS.2728, ERR1204057.contigs.RAST.CDS.2730, ERR1204057.contigs.RAST.CDS.2720, ERR1204057.contigs.RAST.CDS.1310, ERR1204057.contigs.RAST.CDS.1813, ERR1204057.contigs.RAST.CDS.195, ERR1204057.contigs.RAST.CDS.715, ERR1204057.contigs.RAST.CDS.79, ERR1204057.contigs.RAST.CDS.716, ERR1204057.contigs.RAST.CDS.1814, ERR1204057.contigs.RAST.CDS.2557, ERR1204057.contigs.RAST.CDS.2556, ERR1204057.contigs.RAST.CDS.1497, ERR1204057.contigs.RAST.CDS.70, ERR1204057.contigs.RAST.CDS.167, ERR1204057.contigs.RAST.CDS.2234, ERR1204057.contigs.RAST.CDS.2236, ERR1204057.contigs.RAST.CDS.1389, ERR1204057.contigs.RAST.CDS.72, ERR1204057.contigs.RAST.CDS.169, ERR1204057.contigs.RAST.CDS.73, ERR1204057.contigs.RAST.CDS.71, ERR1204057.contigs.RAST.CDS.168, ERR1204057.contigs.RAST.CDS.2235, ERR1204057.contigs.RAST.CDS.227, ERR1204057.contigs.RAST.CDS.230, ERR1204057.contigs.RAST.CDS.1214, ERR1204057.contigs.RAST.CDS.1931, ERR1204057.contigs.RAST.CDS.1410, ERR1204057.contigs.RAST.CDS.1413, ERR1204057.contigs.RAST.CDS.1412, ERR1204057.contigs.RAST.CDS.1411, ERR1204057.contigs.RAST.CDS.1575, ERR1204057.contigs.RAST.CDS.1574, ERR1204057.contigs.RAST.CDS.1640, ERR1204057.contigs.RAST.CDS.1156, ERR1204057.contigs.RAST.CDS.1154, ERR1204057.contigs.RAST.CDS.1155, ERR1204057.contigs.RAST.CDS.2436, ERR1204057.contigs.RAST.CDS.1773, ERR1204057.contigs.RAST.CDS.2434, ERR1204057.contigs.RAST.CDS.121, ERR1204057.contigs.RAST.CDS.327, ERR1204057.contigs.RAST.CDS.326, ERR1204057.contigs.RAST.CDS.1918, ERR1204057.contigs.RAST.CDS.1919, ERR1204057.contigs.RAST.CDS.1920, ERR1204057.contigs.RAST.CDS.1470, ERR1204057.contigs.RAST.CDS.2792

Subsystem: Transport, extracellular